Benzoate degradation in an organism or community that the file does not name
Subsystem of M_xanthus_V4_efflux_P_Caulobacter (BondonMickael/M_xanthus-E_coli-Predation), a genome-scale metabolic model of an organism or community that the file does not name. It holds 3 reactions and 7 genes.
The model file names no subsystems; reactions are grouped by the subsystem or pathway that their identifiers have in BiGG, VMH, KEGG or MetaCyc, so a group may be only a fragment of its pathway.

1. (S)-3-Hydroxybutanoyl-CoA:NADP+ oxidoreductase (rxn01452_c), EC 1.1.1.157
   (S)-3-Hydroxybutyryl-CoA + NADP <=> Acetoacetyl-CoA + H+ + NADPH  (cytosol)
   Genes: MXAN_3800 and MXAN_2179

2. 4-Carboxymethylbut-3-en-4-olide enol-lactonohydrolase (rxn02144_c), EC 3.1.1.24
   3-oxoadipate-enol-lactone + H2O => 3-Oxoadipate + H+  (cytosol)
   Genes: MXAN_3972 and MXAN_7315

3. Succinyl-CoA:3-oxoadipate CoA-transferase (rxn02143_c), EC 2.8.3.6
   3-Oxoadipate + Succinyl-CoA <=> 3-Oxoadipyl-CoA + Succinate  (cytosol)
   Genes: MXAN_3789 or (MXAN_4265 and MXAN_4264)

Genes: MXAN_3800, MXAN_2179, MXAN_3789, MXAN_4265, MXAN_4264, MXAN_3972, MXAN_7315